Cardiolipin Biosynthesis CL(i-14:0/i-14:0/i-21:0/i-13:0) (SMP0062568, PW063520)

Organism: Homo sapiens
Category: Disease

Summary
Cardiolipin (CL) is an important component of the inner mitochondrial membrane where it constitutes about 20% of the total lipid composition. It is essential for the optimal function of numerous enzymes that are involved in mitochondrial energy metabolism. (Wikipedia) Cardiolipin biosynthesis occurs mainly in the mitochondria, but there also exists an alternative synthesis route for CDP-diacylglycerol that takes place in the endoplasmic reticulum. This second route may supplement this pathway. All membrane-localized enzymes are coloured dark green in the image. First, dihydroxyacetone phosphate (or glycerone phosphate) from glycolysis is used by the cytosolic enzyme glycerol-3-phosphate dehydrogenase [NAD(+)] to synthesize sn-glycerol 3-phosphate. Second, the mitochondrial outer membrane enzyme glycerol-3-phosphate acyltransferase esterifies an acyl-group to the sn-1 position of sn-glycerol 3-phosphate to form 1-acyl-sn-glycerol 3-phosphate (lysophosphatidic acid or LPA). Third, the enzyme 1-acyl-sn-glycerol-3-phosphate acyltransferase converts LPA into phosphatidic acid (PA or 1,2-diacyl-sn-glycerol 3-phosphate) by esterifying an acyl-group to the sn-2 position of the glycerol backbone. PA is then transferred to the inner mitochondrial membrane to continue cardiolipin synthesis. Fourth, magnesium-dependent phosphatidate cytidylyltransferase catalyzes the conversion of PA into CDP-diacylglycerol. Fifth, CDP-diacylglycerol--glycerol-3-phosphate 3-phosphatidyltransferase synthesizes phosphatidylglycerophosphate (PGP). Sixth, phosphatidylglycerophosphatase and protein-tyrosine phosphatase dephosphorylates PGP to form phosphatidylglycerol (PG). Last, cardiolipin synthase catalyzes the synthesis of cardiolipin by transferring a phosphatidyl group from a second CDP-diacylglycerol to PG. It requires a divalent metal cation cofactor. Newly synthesized cardiolipins undergo remodeling, a process carried out by the enzyme tafazzin. A mutated tafazzin gene disrupts this post-synthetic remodeling and causes Barth syndrome (BTHS), an X-linked human disease (PMID: 16973164). BTHS patients seem to lack acyl specificity and consequently, many potential cardiolipin species can exist (PMID: 16226238).

Steps
1. NADH + Dihydroxyacetone phosphate + Hydrogen Ion => NAD + Glycerol 3-phosphate; catalyst: Glycerol-3-phosphate dehydrogenase [NAD(+)], cytoplasmic (GPD1)
2. Isotetradecanoyl-CoA + Glycerol 3-phosphate => Coenzyme A + LPA(i-14:0/0:0); catalyst: Glycerol-3-phosphate acyltransferase 1, mitochondrial (GPAM)
3. LPA(i-14:0/0:0) + Isotetradecanoyl-CoA => Coenzyme A + PA(i-14:0/i-14:0); catalyst: 1-acyl-sn-glycerol-3-phosphate acyltransferase epsilon (AGPAT5)
4. PA(i-14:0/i-14:0) + Cytidine triphosphate => CDP-DG(i-14:0/i-14:0) + Pyrophosphate; catalyst: Phosphatidate cytidylyltransferase 2 (CDS2); EC 2.7.7.41
5. CDP-DG(i-14:0/i-14:0) + Glycerol 3-phosphate => Cytidine monophosphate + PGP(i-14:0/i-14:0); catalyst: CDP-diacylglycerol--glycerol-3-phosphate 3-phosphatidyltransferase, mitochondrial (PGS1); EC 2.7.8.5
6. PGP(i-14:0/i-14:0) + Water => PG(i-14:0/i-14:0) + Phosphate; catalyst: Phosphatidylglycerophosphatase and protein-tyrosine phosphatase 1 (PTPMT1)
7. PG(i-14:0/i-14:0) + CDP-DG(i-21:0/i-13:0) => Cytidine monophosphate + CL(i-14:0/i-14:0/i-21:0/i-13:0); catalyst: Cardiolipin synthase (CRLS1)

Linked pathways
Glycolysis via Dihydroxyacetone phosphate

Proteins
Phosphatidate cytidylyltransferase 2 (CDS2, O95674); Cardiolipin synthase (CRLS1, Q9UJA2); CDP-diacylglycerol--glycerol-3-phosphate 3-phosphatidyltransferase, mitochondrial (PGS1, Q32NB8); Glycerol-3-phosphate acyltransferase 1, mitochondrial (GPAM, Q9HCL2); Glycerol-3-phosphate dehydrogenase [NAD(+)], cytoplasmic (GPD1, P21695); Phosphatidylglycerophosphatase and protein-tyrosine phosphatase 1 (PTPMT1, Q8WUK0); 1-acyl-sn-glycerol-3-phosphate acyltransferase epsilon (AGPAT5, Q9NUQ2)

Metabolites
CDP-DG(i-14:0/i-14:0); CDP-DG(i-21:0/i-13:0); CL(i-14:0/i-14:0/i-21:0/i-13:0); Coenzyme A; Cytidine monophosphate; Cytidine triphosphate; Dihydroxyacetone phosphate; Glycerol 3-phosphate; Hydrogen Ion; Isotetradecanoyl-CoA; LPA(i-14:0/0:0); NAD; NADH; PA(i-14:0/i-14:0); PG(i-14:0/i-14:0); PGP(i-14:0/i-14:0); Phosphate; Pyrophosphate; Water

References
PMID 16678169, PMID 21173190, PMID 22409430, PMID 18238778, PMID 16460752, PMID 24549054, PMID 7772607, PMID 14702039, PMID 17974005